One subsystem of iLB1027_lipid (pwendering/respiration_modelling), a genome-scale metabolic model of an organism or community that the file does not name: 132 reactions and 17 genes (part 2 of 2).

- Oxygen + 2 NADH + 2 Ferricytochrome b5 + Phosphatidylcholine(20:5(5Z,8Z,11Z,14Z,17Z)/22:5(7Z,10Z,13Z,16Z,19Z)) → 2 H2O + 2 NAD+ + 2 Ferrocytochrome b5 + Phosphatidylcholine(20:5(5Z,8Z,11Z,14Z,17Z)/22:6(4Z,7Z,10Z,13Z,16Z,19Z)) in the cytoplasm. Delta 4 desaturase (20:5(5Z,8Z,11Z,14Z,17Z)/22:6(4Z,7Z,10Z,13Z,16Z,19Z))(PC sn-2) (EC 1.14.19.-), encoded by 308832. Based on homology. Delta 4 desaturase operating on 22:5(7Z,10Z,13Z,16Z,19Z). Gene not characterized. GPR based on the fact the gene codes a desaturase with a cytob5 binding domain similar to other front end desaturases (doi:10.1128/EC.00079-12). Only acts on sn-2 position of PC in accordance with other acyl editing enzymes in Pt (doi: 10.1074/jbc.M305990200)
- H2O + Phosphatidylcholine(20:5(5Z,8Z,11Z,14Z,17Z)/18:3(6Z,9Z,12Z)) → H+ + (6Z,9Z,12Z)-octadecatrienoic acid + 1-20:5(5Z,8Z,11Z,14Z,17Z)-2-lysophosphatidylcholine in the cytoplasm. Phospholipase A2 (20:5(5Z,8Z,11Z,14Z,17Z)/18:3(6Z,9Z,12Z)) (phosphatidylcholine) (EC 3.1.1.4), encoded by (301837) or (300088) or (311105). KEGG R01313. Based on homology. Release of gamma-linolenic acid by one of the cytosolic phospholipase A2 proteins for elongation in the CoA pool for EPA biosynthesis.
- Oxygen + 2 NADH + 2 Ferricytochrome b5 + Phosphatidylcholine(20:5(5Z,8Z,11Z,14Z,17Z)/18:2(9Z,12Z)) → 2 H2O + 2 NAD+ + 2 Ferrocytochrome b5 + Phosphatidylcholine(20:5(5Z,8Z,11Z,14Z,17Z)/18:3(9Z,12Z,15Z)) in the cytoplasm. Omega-3 desaturase (20:5(5Z,8Z,11Z,14Z,17Z)/18:3(9Z,12Z,15Z))(PC sn-2) (EC 1.14.19.-), encoded by 301403. Based on homology. Omega-3 desaturase operating on 18:2(9Z/12Z). Assumed to only operate on the sn-2 position of PC similar to the delta5 and delta6 desaturases due to the lack of EPA/DHA pathway intermediates on the sn-1 position.
- Oxygen + 2 NADH + 2 Ferricytochrome b5 + Phosphatidylcholine(20:5(5Z,8Z,11Z,14Z,17Z)/18:3(9Z,12Z,15Z)) → 2 H2O + 2 NAD+ + 2 Ferrocytochrome b5 + Phosphatidylcholine(20:5(5Z,8Z,11Z,14Z,17Z)/18:4(6Z,9Z,12Z,15Z)) in the cytoplasm. Delta-6 desaturase (20:5(5Z,8Z,11Z,14Z,17Z)/18:4(6Z,9Z,12Z,15Z))(PC sn-2) (EC 1.14.19.-), encoded by 304705. Delta 6 desaturase operating on 18:3(9Z,12Z,15Z). Characterized in doi:10.1046/j.1432-1033.2002.03104.x. Only acts on sn-2 position of PC according to doi: 10.1074/jbc.M305990200.
- Oxygen + 2 NADH + 2 Ferricytochrome b5 + Phosphatidylcholine(22:6(4Z,7Z,10Z,13Z,16Z,19Z)/18:1(9Z)) → 2 H2O + 2 NAD+ + 2 Ferrocytochrome b5 + Phosphatidylcholine(22:6(4Z,7Z,10Z,13Z,16Z,19Z)/18:2(9Z,12Z)) in the cytoplasm. omega-6 desaturase (22:6(4Z,7Z,10Z,13Z,16Z,19Z)/18:2(9Z,12Z)) (PC sn-2) (EC 1.14.19.6), encoded by 309614. Desaturase operating +3 carbons from the previous double bond. Therefore, omega 6 for C18:1(9Z) FAs. Characterized in www.plantphysiol.org/cgi/doi/10.1104/pp.102.018317.
- Oxygen + 2 NADH + 2 Ferricytochrome b5 + Phosphatidylcholine(22:6(4Z,7Z,10Z,13Z,16Z,19Z)/18:2(9Z,12Z)) → 2 H2O + 2 NAD+ + 2 Ferrocytochrome b5 + Phosphatidylcholine(22:6(4Z,7Z,10Z,13Z,16Z,19Z)/18:3(6Z,9Z,12Z)) in the cytoplasm. Delta-6 desaturase (22:6(4Z,7Z,10Z,13Z,16Z,19Z)/18:3(6Z,9Z,12Z))(PC sn-2) (EC 1.14.19.-), encoded by 304705. Delta 6 desaturase operating on 18:2(9Z/12Z). Characterized in doi:10.1046/j.1432-1033.2002.03104.x. Only acts on sn-2 position of PC according to doi: 10.1074/jbc.M305990200.
- Oxygen + 2 NADH + 2 Ferricytochrome b5 + Phosphatidylcholine(22:6(4Z,7Z,10Z,13Z,16Z,19Z)/18:3(6Z,9Z,12Z)) → 2 H2O + 2 NAD+ + 2 Ferrocytochrome b5 + Phosphatidylcholine(22:6(4Z,7Z,10Z,13Z,16Z,19Z)/18:4(6Z,9Z,12Z,15Z)) in the cytoplasm. Omega-3 desaturase (22:6(4Z,7Z,10Z,13Z,16Z,19Z)/18:4(6Z,9Z,12Z,15Z))(PC sn-2) (EC 1.14.19.-), encoded by 301403. Based on homology. Omega-3 desaturase operating on 18:3(6Z/9Z/12Z). Assumed to only operate on the sn-2 position of PC similar to the delta5 and delta6 desaturases due to the lack of EPA/DHA pathway intermediates on the sn-1 position.
- H2O + Phosphatidylcholine(22:6(4Z,7Z,10Z,13Z,16Z,19Z)/18:4(6Z,9Z,12Z,15Z)) → H+ + (6Z,9Z,12Z,15Z)-octadecatetraenoate + 1-22:6(4Z,7Z,10Z,13Z,16Z,19Z)-2-lysophosphatidylcholine in the cytoplasm. Phospholipase A2 (22:6(4Z,7Z,10Z,13Z,16Z,19Z)/18:4(6Z,9Z,12Z,15Z)) (phosphatidylcholine) (EC 3.1.1.4), encoded by (301837) or (300088) or (311105) or (302917). KEGG R01313. Based on homology. Release of stearidonic acid by one of the cytosolic phospholipase A2 proteins for elongation in the CoA pool for EPA biosynthesis. 302917 has homology to Thaps3_264297 and is well characterized in DOI 10.1073/pnas.1309299110. It is down regulated during stress induced lipid accumulation. Has lipase, phospholipase and LPAAT activity.
- 1-22:6(4Z,7Z,10Z,13Z,16Z,19Z)-2-lysophosphatidylcholine + (8Z,11Z,14Z)-eicosatrienoyl-CoA → CoA + Phosphatidylcholine(22:6(4Z,7Z,10Z,13Z,16Z,19Z)/20:3(8Z,11Z,14Z)) in the cytoplasm. 2-lysophosphatidylcholine O-acyl transferase (22:6(4Z,7Z,10Z,13Z,16Z,19Z)/20:3(8Z,11Z,14Z)) (EC 2.3.1.23), encoded by 306112. KEGG R01318. Based on homology. Reattachment of elongated FAs to lyso-PC for further processing in the omega-6 or omega-3 EPA synthesis pathways
- Oxygen + 2 NADH + 2 Ferricytochrome b5 + Phosphatidylcholine(22:6(4Z,7Z,10Z,13Z,16Z,19Z)/20:3(8Z,11Z,14Z)) → 2 H2O + 2 NAD+ + 2 Ferrocytochrome b5 + Phosphatidylcholine(22:6(4Z,7Z,10Z,13Z,16Z,19Z)/20:4(8Z,11Z,14Z,17Z)) in the cytoplasm. Omega-3 desaturase (22:6(4Z,7Z,10Z,13Z,16Z,19Z)/20:4(8Z,11Z,14Z,17Z))(PC sn-2) (EC 1.14.19.-), encoded by 301403. Based on homology. Omega-3 desaturase operating on 20:3(8Z/11Z/14Z). Assumed to only operate on the sn-2 position of PC similar to the delta5 and delta6 desaturases due to the lack of EPA/DHA pathway intermediates on the sn-1 position.
- 1-22:6(4Z,7Z,10Z,13Z,16Z,19Z)-2-lysophosphatidylcholine + (7Z,10Z,13Z,16Z,19Z)-docosapentaenoyl-CoA → CoA + Phosphatidylcholine(22:6(4Z,7Z,10Z,13Z,16Z,19Z)/22:5(7Z,10Z,13Z,16Z,19Z)) in the cytoplasm. 2-lysophosphatidylcholine O-acyl transferase (22:6(4Z,7Z,10Z,13Z,16Z,19Z)/22:5(7Z,10Z,13Z,16Z,19Z)) (EC 2.3.1.23), encoded by 306112. KEGG R01318. Based on homology. Reattachment of elongated DPA to lyso-PC for further processing into DHA. Lack of DPA intermediate in lipids indicates this reaction is part of a well coordinated complex that quickly reattaches and desaturates DPA into DHA.
- Oxygen + 2 NADH + 2 Ferricytochrome b5 + Phosphatidylcholine(22:6(4Z,7Z,10Z,13Z,16Z,19Z)/22:5(7Z,10Z,13Z,16Z,19Z)) → 2 H2O + 2 NAD+ + 2 Ferrocytochrome b5 + Phosphatidylcholine(22:6(4Z,7Z,10Z,13Z,16Z,19Z)/22:6(4Z,7Z,10Z,13Z,16Z,19Z)) in the cytoplasm. Delta 4 desaturase (22:6(4Z,7Z,10Z,13Z,16Z,19Z)/22:6(4Z,7Z,10Z,13Z,16Z,19Z))(PC sn-2) (EC 1.14.19.-), encoded by 308832. Based on homology. Delta 4 desaturase operating on 22:5(7Z,10Z,13Z,16Z,19Z). Gene not characterized. GPR based on the fact the gene codes a desaturase with a cytob5 binding domain similar to other front end desaturases (doi:10.1128/EC.00079-12). Only acts on sn-2 position of PC in accordance with other acyl editing enzymes in Pt (doi: 10.1074/jbc.M305990200)
- H2O + Phosphatidylcholine(22:6(4Z,7Z,10Z,13Z,16Z,19Z)/18:3(6Z,9Z,12Z)) → H+ + (6Z,9Z,12Z)-octadecatrienoic acid + 1-22:6(4Z,7Z,10Z,13Z,16Z,19Z)-2-lysophosphatidylcholine in the cytoplasm. Phospholipase A2 (22:6(4Z,7Z,10Z,13Z,16Z,19Z)/18:3(6Z,9Z,12Z)) (phosphatidylcholine) (EC 3.1.1.4), encoded by (301837) or (300088) or (311105). KEGG R01313. Based on homology. Release of gamma-linolenic acid by one of the cytosolic phospholipase A2 proteins for elongation in the CoA pool for EPA biosynthesis.
- Oxygen + 2 NADH + 2 Ferricytochrome b5 + Phosphatidylcholine(22:6(4Z,7Z,10Z,13Z,16Z,19Z)/18:2(9Z,12Z)) → 2 H2O + 2 NAD+ + 2 Ferrocytochrome b5 + Phosphatidylcholine(22:6(4Z,7Z,10Z,13Z,16Z,19Z)/18:3(9Z,12Z,15Z)) in the cytoplasm. Omega-3 desaturase (22:6(4Z,7Z,10Z,13Z,16Z,19Z)/18:3(9Z,12Z,15Z))(PC sn-2) (EC 1.14.19.-), encoded by 301403. Based on homology. Omega-3 desaturase operating on 18:2(9Z/12Z). Assumed to only operate on the sn-2 position of PC similar to the delta5 and delta6 desaturases due to the lack of EPA/DHA pathway intermediates on the sn-1 position.
- Oxygen + 2 NADH + 2 Ferricytochrome b5 + Phosphatidylcholine(22:6(4Z,7Z,10Z,13Z,16Z,19Z)/18:3(9Z,12Z,15Z)) → 2 H2O + 2 NAD+ + 2 Ferrocytochrome b5 + Phosphatidylcholine(22:6(4Z,7Z,10Z,13Z,16Z,19Z)/18:4(6Z,9Z,12Z,15Z)) in the cytoplasm. Delta-6 desaturase (22:6(4Z,7Z,10Z,13Z,16Z,19Z)/18:4(6Z,9Z,12Z,15Z))(PC sn-2) (EC 1.14.19.-), encoded by 304705. Gene model Pt3. Delta 6 desaturase operating on 18:3(9Z,12Z,15Z). Characterized in doi:10.1046/j.1432-1033.2002.03104.x. Only acts on sn-2 position of PC according to doi: 10.1074/jbc.M305990200/
- Oxygen + 2 NADH + 2 Ferricytochrome b5 + Phosphatidylcholine(14:0/18:2(9Z,12Z)) → 2 H2O + 2 NAD+ + 2 Ferrocytochrome b5 + Phosphatidylcholine(14:0/18:3(6Z,9Z,12Z)) in the cytoplasm. Delta-6 desaturase (14:0/18:3(6Z,9Z,12Z))(PC sn-2) (EC 1.14.19.-), encoded by 304705. Delta 6 desaturase operating on 18:2(9Z/12Z). Characterized in doi:10.1046/j.1432-1033.2002.03104.x. Only acts on sn-2 position of PC according to doi: 10.1074/jbc.M305990200.
- Oxygen + 2 NADH + 2 Ferricytochrome b5 + Phosphatidylcholine(14:0/18:3(6Z,9Z,12Z)) → 2 H2O + 2 NAD+ + 2 Ferrocytochrome b5 + Phosphatidylcholine(14:0/18:4(6Z,9Z,12Z,15Z)) in the cytoplasm. Omega-3 desaturase (14:0/18:4(6Z,9Z,12Z,15Z))(PC sn-2) (EC 1.14.19.-), encoded by 301403. Based on homology. Omega-3 desaturase operating on 18:3(6Z/9Z/12Z). Assumed to only operate on the sn-2 position of PC similar to the delta5 and delta6 desaturases due to the lack of EPA/DHA pathway intermediates on the sn-1 position.
- H2O + Phosphatidylcholine(14:0/18:4(6Z,9Z,12Z,15Z)) → H+ + (6Z,9Z,12Z,15Z)-octadecatetraenoate + 1-14:0-2-lysophosphatidylcholine in the cytoplasm. Phospholipase A2 (14:0/18:4(6Z,9Z,12Z,15Z)) (phosphatidylcholine) (EC 3.1.1.4), encoded by (301837) or (300088) or (311105) or (302917). KEGG R01313. Based on homology. Release of stearidonic acid by one of the cytosolic phospholipase A2 proteins for elongation in the CoA pool for EPA biosynthesis. 302917 has homology to Thaps3_264297 and is well characterized in DOI 10.1073/pnas.1309299110. It is down regulated during stress induced lipid accumulation. Has lipase, phospholipase and LPAAT activity.
- 1-14:0-2-lysophosphatidylcholine + (7Z,10Z,13Z,16Z,19Z)-docosapentaenoyl-CoA → CoA + Phosphatidylcholine(14:0/22:5(7Z,10Z,13Z,16Z,19Z)) in the cytoplasm. 2-lysophosphatidylcholine O-acyl transferase (14:0/22:5(7Z,10Z,13Z,16Z,19Z)) (EC 2.3.1.23), encoded by 306112. KEGG R01318. Based on homology. Reattachment of elongated DPA to lyso-PC for further processing into DHA. Lack of DPA intermediate in lipids indicates this reaction is part of a well coordinated complex that quickly reattaches and desaturates DPA into DHA.
- Oxygen + 2 NADH + 2 Ferricytochrome b5 + Phosphatidylcholine(14:0/22:5(7Z,10Z,13Z,16Z,19Z)) → 2 H2O + 2 NAD+ + 2 Ferrocytochrome b5 + Phosphatidylcholine(14:0/22:6(4Z,7Z,10Z,13Z,16Z,19Z)) in the cytoplasm. Delta 4 desaturase (14:0/22:6(4Z,7Z,10Z,13Z,16Z,19Z))(PC sn-2) (EC 1.14.19.-), encoded by 308832. Based on homology. Delta 4 desaturase operating on 22:5(7Z,10Z,13Z,16Z,19Z). Gene not characterized. GPR based on the fact the gene codes a desaturase with a cytob5 binding domain similar to other front end desaturases (doi:10.1128/EC.00079-12). Only acts on sn-2 position of PC in accordance with other acyl editing enzymes in Pt (doi: 10.1074/jbc.M305990200)
- H2O + Phosphatidylcholine(14:0/18:3(6Z,9Z,12Z)) → H+ + (6Z,9Z,12Z)-octadecatrienoic acid + 1-14:0-2-lysophosphatidylcholine in the cytoplasm. Phospholipase A2 (14:0/18:3(6Z,9Z,12Z)) (phosphatidylcholine) (EC 3.1.1.4), encoded by (301837) or (300088) or (311105). KEGG R01313. Based on homology. Release of gamma-linolenic acid by one of the cytosolic phospholipase A2 proteins for elongation in the CoA pool for EPA biosynthesis.
- Oxygen + 2 NADH + 2 Ferricytochrome b5 + Phosphatidylcholine(16:0/18:2(9Z,12Z)) → 2 H2O + 2 NAD+ + 2 Ferrocytochrome b5 + Phosphatidylcholine(16:0/18:3(6Z,9Z,12Z)) in the cytoplasm. Delta-6 desaturase (16:0/18:3(6Z,9Z,12Z))(PC sn-2) (EC 1.14.19.-), encoded by 304705. Delta 6 desaturase operating on 18:2(9Z/12Z). Characterized in doi:10.1046/j.1432-1033.2002.03104.x. Only acts on sn-2 position of PC according to doi: 10.1074/jbc.M305990200.
- Oxygen + 2 NADH + 2 Ferricytochrome b5 + Phosphatidylcholine(16:0/18:3(6Z,9Z,12Z)) → 2 H2O + 2 NAD+ + 2 Ferrocytochrome b5 + Phosphatidylcholine(16:0/18:4(6Z,9Z,12Z,15Z)) in the cytoplasm. Omega-3 desaturase (16:0/18:4(6Z,9Z,12Z,15Z))(PC sn-2) (EC 1.14.19.-), encoded by 301403. Based on homology. Omega-3 desaturase operating on 18:3(6Z/9Z/12Z). Assumed to only operate on the sn-2 position of PC similar to the delta5 and delta6 desaturases due to the lack of EPA/DHA pathway intermediates on the sn-1 position.
- H2O + Phosphatidylcholine(16:0/18:4(6Z,9Z,12Z,15Z)) → H+ + (6Z,9Z,12Z,15Z)-octadecatetraenoate + 1-16:0-2-lysophosphatidylcholine in the cytoplasm. Phospholipase A2 (16:0/18:4(6Z,9Z,12Z,15Z)) (phosphatidylcholine) (EC 3.1.1.4), encoded by (301837) or (300088) or (311105) or (302917). KEGG R01313. Based on homology. Release of stearidonic acid by one of the cytosolic phospholipase A2 proteins for elongation in the CoA pool for EPA biosynthesis. 302917 has homology to Thaps3_264297 and is well characterized in DOI 10.1073/pnas.1309299110. It is down regulated during stress induced lipid accumulation. Has lipase, phospholipase and LPAAT activity.
- 1-16:0-2-lysophosphatidylcholine + (8Z,11Z,14Z)-eicosatrienoyl-CoA → CoA + Phosphatidylcholine(16:0/20:3(8Z,11Z,14Z)) in the cytoplasm. 2-lysophosphatidylcholine O-acyl transferase (16:0/20:3(8Z,11Z,14Z)) (EC 2.3.1.23), encoded by 306112. KEGG R01318. Based on homology. Reattachment of elongated FAs to lyso-PC for further processing in the omega-6 or omega-3 EPA synthesis pathways
- Oxygen + 2 NADH + 2 Ferricytochrome b5 + Phosphatidylcholine(16:0/20:3(8Z,11Z,14Z)) → 2 H2O + 2 NAD+ + 2 Ferrocytochrome b5 + Phosphatidylcholine(16:0/20:4(8Z,11Z,14Z,17Z)) in the cytoplasm. Omega-3 desaturase (16:0/20:4(8Z,11Z,14Z,17Z))(PC sn-2) (EC 1.14.19.-), encoded by 301403. Based on homology. Omega-3 desaturase operating on 20:3(8Z/11Z/14Z). Assumed to only operate on the sn-2 position of PC similar to the delta5 and delta6 desaturases due to the lack of EPA/DHA pathway intermediates on the sn-1 position.
- 1-16:0-2-lysophosphatidylcholine + (7Z,10Z,13Z,16Z,19Z)-docosapentaenoyl-CoA → CoA + Phosphatidylcholine(16:0/22:5(7Z,10Z,13Z,16Z,19Z)) in the cytoplasm. 2-lysophosphatidylcholine O-acyl transferase (16:0/22:5(7Z,10Z,13Z,16Z,19Z)) (EC 2.3.1.23), encoded by 306112. KEGG R01318. Based on homology. Reattachment of elongated DPA to lyso-PC for further processing into DHA. Lack of DPA intermediate in lipids indicates this reaction is part of a well coordinated complex that quickly reattaches and desaturates DPA into DHA.
- Oxygen + 2 NADH + 2 Ferricytochrome b5 + Phosphatidylcholine(16:0/22:5(7Z,10Z,13Z,16Z,19Z)) → 2 H2O + 2 NAD+ + 2 Ferrocytochrome b5 + Phosphatidylcholine(16:0/22:6(4Z,7Z,10Z,13Z,16Z,19Z)) in the cytoplasm. Delta 4 desaturase (16:0/22:6(4Z,7Z,10Z,13Z,16Z,19Z))(PC sn-2) (EC 1.14.19.-), encoded by 308832. Based on homology. Delta 4 desaturase operating on 22:5(7Z,10Z,13Z,16Z,19Z). Gene not characterized. GPR based on the fact the gene codes a desaturase with a cytob5 binding domain similar to other front end desaturases (doi:10.1128/EC.00079-12). Only acts on sn-2 position of PC in accordance with other acyl editing enzymes in Pt (doi: 10.1074/jbc.M305990200)
- H2O + Phosphatidylcholine(16:0/18:3(6Z,9Z,12Z)) → H+ + (6Z,9Z,12Z)-octadecatrienoic acid + 1-16:0-2-lysophosphatidylcholine in the cytoplasm. Phospholipase A2 (16:0/18:3(6Z,9Z,12Z)) (phosphatidylcholine) (EC 3.1.1.4), encoded by (301837) or (300088) or (311105). KEGG R01313. Based on homology. Release of gamma-linolenic acid by one of the cytosolic phospholipase A2 proteins for elongation in the CoA pool for EPA biosynthesis.
- Oxygen + 2 NADH + 2 Ferricytochrome b5 + Phosphatidylcholine(16:1(9Z)/18:2(9Z,12Z)) → 2 H2O + 2 NAD+ + 2 Ferrocytochrome b5 + Phosphatidylcholine(16:1(9Z)/18:3(6Z,9Z,12Z)) in the cytoplasm. Delta-6 desaturase (16:1(9Z)/18:3(6Z,9Z,12Z))(PC sn-2) (EC 1.14.19.-), encoded by 304705. Delta 6 desaturase operating on 18:2(9Z/12Z). Characterized in doi:10.1046/j.1432-1033.2002.03104.x. Only acts on sn-2 position of PC according to doi: 10.1074/jbc.M305990200.
- Oxygen + 2 NADH + 2 Ferricytochrome b5 + Phosphatidylcholine(16:1(9Z)/18:3(6Z,9Z,12Z)) → 2 H2O + 2 NAD+ + 2 Ferrocytochrome b5 + Phosphatidylcholine(16:1(9Z)/18:4(6Z,9Z,12Z,15Z)) in the cytoplasm. Omega-3 desaturase (16:1(9Z)/18:4(6Z,9Z,12Z,15Z))(PC sn-2) (EC 1.14.19.-), encoded by 301403. Based on homology. Omega-3 desaturase operating on 18:3(6Z/9Z/12Z). Assumed to only operate on the sn-2 position of PC similar to the delta5 and delta6 desaturases due to the lack of EPA/DHA pathway intermediates on the sn-1 position.
- H2O + Phosphatidylcholine(16:1(9Z)/18:4(6Z,9Z,12Z,15Z)) → H+ + (6Z,9Z,12Z,15Z)-octadecatetraenoate + 1-16:1(9Z)-2-lysophosphatidylcholine in the cytoplasm. Phospholipase A2 (16:1(9Z)/18:4(6Z,9Z,12Z,15Z)) (phosphatidylcholine) (EC 3.1.1.4), encoded by (301837) or (300088) or (311105) or (302917). KEGG R01313. Based on homology. Release of stearidonic acid by one of the cytosolic phospholipase A2 proteins for elongation in the CoA pool for EPA biosynthesis. 302917 has homology to Thaps3_264297 and is well characterized in DOI 10.1073/pnas.1309299110. It is down regulated during stress induced lipid accumulation. Has lipase, phospholipase and LPAAT activity.
- 1-16:1(9Z)-2-lysophosphatidylcholine + (8Z,11Z,14Z)-eicosatrienoyl-CoA → CoA + Phosphatidylcholine(16:1(9Z)/20:3(8Z,11Z,14Z)) in the cytoplasm. 2-lysophosphatidylcholine O-acyl transferase (16:1(9Z)/20:3(8Z,11Z,14Z)) (EC 2.3.1.23), encoded by 306112. KEGG R01318. Based on homology. Reattachment of elongated FAs to lyso-PC for further processing in the omega-6 or omega-3 EPA synthesis pathways
- Oxygen + 2 NADH + 2 Ferricytochrome b5 + Phosphatidylcholine(16:1(9Z)/20:3(8Z,11Z,14Z)) → 2 H2O + 2 NAD+ + 2 Ferrocytochrome b5 + Phosphatidylcholine(16:1(9Z)/20:4(8Z,11Z,14Z,17Z)) in the cytoplasm. Omega-3 desaturase (16:1(9Z)/20:4(8Z,11Z,14Z,17Z))(PC sn-2) (EC 1.14.19.-), encoded by 301403. Based on homology. Omega-3 desaturase operating on 20:3(8Z/11Z/14Z). Assumed to only operate on the sn-2 position of PC similar to the delta5 and delta6 desaturases due to the lack of EPA/DHA pathway intermediates on the sn-1 position.
- 1-16:1(9Z)-2-lysophosphatidylcholine + (7Z,10Z,13Z,16Z,19Z)-docosapentaenoyl-CoA → CoA + Phosphatidylcholine(16:1(9Z)/22:5(7Z,10Z,13Z,16Z,19Z)) in the cytoplasm. 2-lysophosphatidylcholine O-acyl transferase (16:1(9Z)/22:5(7Z,10Z,13Z,16Z,19Z)) (EC 2.3.1.23), encoded by 306112. KEGG R01318. Based on homology. Reattachment of elongated DPA to lyso-PC for further processing into DHA. Lack of DPA intermediate in lipids indicates this reaction is part of a well coordinated complex that quickly reattaches and desaturates DPA into DHA.
- Oxygen + 2 NADH + 2 Ferricytochrome b5 + Phosphatidylcholine(16:1(9Z)/22:5(7Z,10Z,13Z,16Z,19Z)) → 2 H2O + 2 NAD+ + 2 Ferrocytochrome b5 + Phosphatidylcholine(16:1(9Z)/22:6(4Z,7Z,10Z,13Z,16Z,19Z)) in the cytoplasm. Delta 4 desaturase (16:1(9Z)/22:6(4Z,7Z,10Z,13Z,16Z,19Z))(PC sn-2) (EC 1.14.19.-), encoded by 308832. Based on homology. Delta 4 desaturase operating on 22:5(7Z,10Z,13Z,16Z,19Z). Gene not characterized. GPR based on the fact the gene codes a desaturase with a cytob5 binding domain similar to other front end desaturases (doi:10.1128/EC.00079-12). Only acts on sn-2 position of PC in accordance with other acyl editing enzymes in Pt (doi: 10.1074/jbc.M305990200)
- H2O + Phosphatidylcholine(16:1(9Z)/18:3(6Z,9Z,12Z)) → H+ + (6Z,9Z,12Z)-octadecatrienoic acid + 1-16:1(9Z)-2-lysophosphatidylcholine in the cytoplasm. Phospholipase A2 (16:1(9Z)/18:3(6Z,9Z,12Z)) (phosphatidylcholine) (EC 3.1.1.4), encoded by (301837) or (300088) or (311105). KEGG R01313. Based on homology. Release of gamma-linolenic acid by one of the cytosolic phospholipase A2 proteins for elongation in the CoA pool for EPA biosynthesis.
- Oxygen + 2 NADH + 2 Ferricytochrome b5 + Phosphatidylcholine(18:0/18:2(9Z,12Z)) → 2 H2O + 2 NAD+ + 2 Ferrocytochrome b5 + Phosphatidylcholine(18:0/18:3(6Z,9Z,12Z)) in the cytoplasm. Delta-6 desaturase (18:0/18:3(6Z,9Z,12Z))(PC sn-2) (EC 1.14.19.-), encoded by 304705. Delta 6 desaturase operating on 18:2(9Z/12Z). Characterized in doi:10.1046/j.1432-1033.2002.03104.x. Only acts on sn-2 position of PC according to doi: 10.1074/jbc.M305990200.
- Oxygen + 2 NADH + 2 Ferricytochrome b5 + Phosphatidylcholine(18:0/18:3(6Z,9Z,12Z)) → 2 H2O + 2 NAD+ + 2 Ferrocytochrome b5 + Phosphatidylcholine(18:0/18:4(6Z,9Z,12Z,15Z)) in the cytoplasm. Omega-3 desaturase (18:0/18:4(6Z,9Z,12Z,15Z))(PC sn-2) (EC 1.14.19.-), encoded by 301403. Based on homology. Omega-3 desaturase operating on 18:3(6Z/9Z/12Z). Assumed to only operate on the sn-2 position of PC similar to the delta5 and delta6 desaturases due to the lack of EPA/DHA pathway intermediates on the sn-1 position.
- H2O + Phosphatidylcholine(18:0/18:4(6Z,9Z,12Z,15Z)) → H+ + (6Z,9Z,12Z,15Z)-octadecatetraenoate + 1-18:0-2-lysophosphatidylcholine in the cytoplasm. Phospholipase A2 (18:0/18:4(6Z,9Z,12Z,15Z)) (phosphatidylcholine) (EC 3.1.1.4), encoded by (301837) or (300088) or (311105) or (302917). KEGG R01313. Based on homology. Release of stearidonic acid by one of the cytosolic phospholipase A2 proteins for elongation in the CoA pool for EPA biosynthesis. 302917 has homology to Thaps3_264297 and is well characterized in DOI 10.1073/pnas.1309299110. It is down regulated during stress induced lipid accumulation. Has lipase, phospholipase and LPAAT activity.
- 1-18:0-2-lysophosphatidylcholine + (8Z,11Z,14Z)-eicosatrienoyl-CoA → CoA + Phosphatidylcholine(18:0/20:3(8Z,11Z,14Z)) in the cytoplasm. 2-lysophosphatidylcholine O-acyl transferase (18:0/20:3(8Z,11Z,14Z)) (EC 2.3.1.23), encoded by 306112. KEGG R01318. Based on homology. Reattachment of elongated FAs to lyso-PC for further processing in the omega-6 or omega-3 EPA synthesis pathways
- Oxygen + 2 NADH + 2 Ferricytochrome b5 + Phosphatidylcholine(18:0/20:3(8Z,11Z,14Z)) → 2 H2O + 2 NAD+ + 2 Ferrocytochrome b5 + Phosphatidylcholine(18:0/20:4(8Z,11Z,14Z,17Z)) in the cytoplasm. Omega-3 desaturase (18:0/20:4(8Z,11Z,14Z,17Z))(PC sn-2) (EC 1.14.19.-), encoded by 301403. Based on homology. Omega-3 desaturase operating on 20:3(8Z/11Z/14Z). Assumed to only operate on the sn-2 position of PC similar to the delta5 and delta6 desaturases due to the lack of EPA/DHA pathway intermediates on the sn-1 position.
- 1-18:0-2-lysophosphatidylcholine + (7Z,10Z,13Z,16Z,19Z)-docosapentaenoyl-CoA → CoA + Phosphatidylcholine(18:0/22:5(7Z,10Z,13Z,16Z,19Z)) in the cytoplasm. 2-lysophosphatidylcholine O-acyl transferase (18:0/22:5(7Z,10Z,13Z,16Z,19Z)) (EC 2.3.1.23), encoded by 306112. KEGG R01318. Based on homology. Reattachment of elongated DPA to lyso-PC for further processing into DHA. Lack of DPA intermediate in lipids indicates this reaction is part of a well coordinated complex that quickly reattaches and desaturates DPA into DHA.
- Oxygen + 2 NADH + 2 Ferricytochrome b5 + Phosphatidylcholine(18:0/22:5(7Z,10Z,13Z,16Z,19Z)) → 2 H2O + 2 NAD+ + 2 Ferrocytochrome b5 + Phosphatidylcholine(18:0/22:6(4Z,7Z,10Z,13Z,16Z,19Z)) in the cytoplasm. Delta 4 desaturase (18:0/22:6(4Z,7Z,10Z,13Z,16Z,19Z))(PC sn-2) (EC 1.14.19.-), encoded by 308832. Based on homology. Delta 4 desaturase operating on 22:5(7Z,10Z,13Z,16Z,19Z). Gene not characterized. GPR based on the fact the gene codes a desaturase with a cytob5 binding domain similar to other front end desaturases (doi:10.1128/EC.00079-12). Only acts on sn-2 position of PC in accordance with other acyl editing enzymes in Pt (doi: 10.1074/jbc.M305990200)
- H2O + Phosphatidylcholine(18:0/18:3(6Z,9Z,12Z)) → H+ + (6Z,9Z,12Z)-octadecatrienoic acid + 1-18:0-2-lysophosphatidylcholine in the cytoplasm. Phospholipase A2 (18:0/18:3(6Z,9Z,12Z)) (phosphatidylcholine) (EC 3.1.1.4), encoded by (301837) or (300088) or (311105). KEGG R01313. Based on homology. Release of gamma-linolenic acid by one of the cytosolic phospholipase A2 proteins for elongation in the CoA pool for EPA biosynthesis.
- Oxygen + 2 NADH + 2 Ferricytochrome b5 + Phosphatidylcholine(14:0/18:2(9Z,12Z)) → 2 H2O + 2 NAD+ + 2 Ferrocytochrome b5 + Phosphatidylcholine(14:0/18:3(9Z,12Z,15Z)) in the cytoplasm. Omega-3 desaturase (14:0/18:3(9Z,12Z,15Z))(PC sn-2) (EC 1.14.19.-), encoded by 301403. Based on homology. Omega-3 desaturase operating on 18:2(9Z/12Z). Assumed to only operate on the sn-2 position of PC similar to the delta5 and delta6 desaturases due to the lack of EPA/DHA pathway intermediates on the sn-1 position.
- Oxygen + 2 NADH + 2 Ferricytochrome b5 + Phosphatidylcholine(14:0/18:3(9Z,12Z,15Z)) → 2 H2O + 2 NAD+ + 2 Ferrocytochrome b5 + Phosphatidylcholine(14:0/18:4(6Z,9Z,12Z,15Z)) in the cytoplasm. Delta-6 desaturase (14:0/18:4(6Z,9Z,12Z,15Z))(PC sn-2) (EC 1.14.19.-), encoded by 304705. Delta 6 desaturase operating on 18:3(9Z,12Z,15Z). Characterized in doi:10.1046/j.1432-1033.2002.03104.x. Only acts on sn-2 position of PC according to doi: 10.1074/jbc.M305990200.
- Oxygen + 2 NADH + 2 Ferricytochrome b5 + Phosphatidylcholine(16:0/18:2(9Z,12Z)) → 2 H2O + 2 NAD+ + 2 Ferrocytochrome b5 + Phosphatidylcholine(16:0/18:3(9Z,12Z,15Z)) in the cytoplasm. Omega-3 desaturase (16:0/18:3(9Z,12Z,15Z))(PC sn-2) (EC 1.14.19.-), encoded by 301403. Based on homology. Omega-3 desaturase operating on 18:2(9Z/12Z). Assumed to only operate on the sn-2 position of PC similar to the delta5 and delta6 desaturases due to the lack of EPA/DHA pathway intermediates on the sn-1 position.
- Oxygen + 2 NADH + 2 Ferricytochrome b5 + Phosphatidylcholine(16:0/18:3(9Z,12Z,15Z)) → 2 H2O + 2 NAD+ + 2 Ferrocytochrome b5 + Phosphatidylcholine(16:0/18:4(6Z,9Z,12Z,15Z)) in the cytoplasm. Delta-6 desaturase (16:0/18:4(6Z,9Z,12Z,15Z))(PC sn-2) (EC 1.14.19.-), encoded by 304705. Delta 6 desaturase operating on 18:3(9Z,12Z,15Z). Characterized in doi:10.1046/j.1432-1033.2002.03104.x. Only acts on sn-2 position of PC according to doi: 10.1074/jbc.M305990200.
- Oxygen + 2 NADH + 2 Ferricytochrome b5 + Phosphatidylcholine(16:1(9Z)/18:2(9Z,12Z)) → 2 H2O + 2 NAD+ + 2 Ferrocytochrome b5 + Phosphatidylcholine(16:1(9Z)/18:3(9Z,12Z,15Z)) in the cytoplasm. Omega-3 desaturase (16:1(9Z)/18:3(9Z,12Z,15Z))(PC sn-2) (EC 1.14.19.-), encoded by 301403. Based on homology. Omega-3 desaturase operating on 18:2(9Z/12Z). Assumed to only operate on the sn-2 position of PC similar to the delta5 and delta6 desaturases due to the lack of EPA/DHA pathway intermediates on the sn-1 position.
- Oxygen + 2 NADH + 2 Ferricytochrome b5 + Phosphatidylcholine(16:1(9Z)/18:3(9Z,12Z,15Z)) → 2 H2O + 2 NAD+ + 2 Ferrocytochrome b5 + Phosphatidylcholine(16:1(9Z)/18:4(6Z,9Z,12Z,15Z)) in the cytoplasm. Delta-6 desaturase (16:1(9Z)/18:4(6Z,9Z,12Z,15Z))(PC sn-2) (EC 1.14.19.-), encoded by 304705. Delta 6 desaturase operating on 18:3(9Z,12Z,15Z). Characterized in doi:10.1046/j.1432-1033.2002.03104.x. Only acts on sn-2 position of PC according to doi: 10.1074/jbc.M305990200.
- Oxygen + 2 NADH + 2 Ferricytochrome b5 + Phosphatidylcholine(18:0/18:2(9Z,12Z)) → 2 H2O + 2 NAD+ + 2 Ferrocytochrome b5 + Phosphatidylcholine(18:0/18:3(9Z,12Z,15Z)) in the cytoplasm. Omega-3 desaturase (18:0/18:3(9Z,12Z,15Z))(PC sn-2) (EC 1.14.19.-), encoded by 301403. Based on homology. Omega-3 desaturase operating on 18:2(9Z/12Z). Assumed to only operate on the sn-2 position of PC similar to the delta5 and delta6 desaturases due to the lack of EPA/DHA pathway intermediates on the sn-1 position.
- Oxygen + 2 NADH + 2 Ferricytochrome b5 + Phosphatidylcholine(18:0/18:3(9Z,12Z,15Z)) → 2 H2O + 2 NAD+ + 2 Ferrocytochrome b5 + Phosphatidylcholine(18:0/18:4(6Z,9Z,12Z,15Z)) in the cytoplasm. Delta-6 desaturase (18:0/18:4(6Z,9Z,12Z,15Z))(PC sn-2) (EC 1.14.19.-), encoded by 304705. Delta 6 desaturase operating on 18:3(9Z,12Z,15Z). Characterized in doi:10.1046/j.1432-1033.2002.03104.x. Only acts on sn-2 position of PC according to doi: 10.1074/jbc.M305990200.
- 3 H+ + 2 NADPH + Malonyl-CoA + (5Z,8Z,11Z,14Z,17Z)-eicosapentaenoyl-CoA → H2O + 2 NADP+ + CoA + CO2 + (7Z,10Z,13Z,16Z,19Z)-docosapentaenoyl-CoA in the cytoplasm. Delta 5 elongase (docosapentanoic acid forming) (EC 2.3.1.199), encoded by (301640) or (304859). KEGG R02223. 304859 (Pt2 Phatr_9255) characterized in doi:10.3390/md12031317. 301640 is based on homology.
- Oxygen + 2 NADH + 2 Ferricytochrome b5 + Phosphatidylcholine(14:0/20:4(5Z,8Z,11Z,14Z)) → 2 H2O + 2 NAD+ + 2 Ferrocytochrome b5 + Phosphatidylcholine(14:0/20:5(5Z,8Z,11Z,14Z,17Z)) in the cytoplasm. Omega-3 desaturase (14:0/20:5(5Z,8Z,11Z,14Z,17Z))(PC sn-2) (EC 1.14.19.-), encoded by 301403. Based on homology. Omega-3 desaturase operating on 20:4(5Z/8Z/11Z/14Z). Assumed to only operate on the sn-2 position of PC similar to the delta5 and delta6 desaturases due to the lack of EPA/DHA pathway intermediates on the sn-1 position.
- Oxygen + 2 NADH + 2 Ferricytochrome b5 + Phosphatidylcholine(16:0/20:4(5Z,8Z,11Z,14Z)) → 2 H2O + 2 NAD+ + 2 Ferrocytochrome b5 + Phosphatidylcholine(16:0/20:5(5Z,8Z,11Z,14Z,17Z)) in the cytoplasm. Omega-3 desaturase (16:0/20:5(5Z,8Z,11Z,14Z,17Z))(PC sn-2) (EC 1.14.19.-), encoded by 301403. Based on homology. Omega-3 desaturase operating on 20:4(5Z/8Z/11Z/14Z). Assumed to only operate on the sn-2 position of PC similar to the delta5 and delta6 desaturases due to the lack of EPA/DHA pathway intermediates on the sn-1 position.
- Oxygen + 2 NADH + 2 Ferricytochrome b5 + Phosphatidylcholine(16:1(9Z)/20:4(5Z,8Z,11Z,14Z)) → 2 H2O + 2 NAD+ + 2 Ferrocytochrome b5 + Phosphatidylcholine(16:1(9Z)/20:5(5Z,8Z,11Z,14Z,17Z)) in the cytoplasm. Omega-3 desaturase (16:1(9Z)/20:5(5Z,8Z,11Z,14Z,17Z))(PC sn-2) (EC 1.14.19.-), encoded by 301403. Based on homology. Omega-3 desaturase operating on 20:4(5Z/8Z/11Z/14Z). Assumed to only operate on the sn-2 position of PC similar to the delta5 and delta6 desaturases due to the lack of EPA/DHA pathway intermediates on the sn-1 position.
- Oxygen + 2 NADH + 2 Ferricytochrome b5 + Phosphatidylcholine(18:0/20:4(5Z,8Z,11Z,14Z)) → 2 H2O + 2 NAD+ + 2 Ferrocytochrome b5 + Phosphatidylcholine(18:0/20:5(5Z,8Z,11Z,14Z,17Z)) in the cytoplasm. Omega-3 desaturase (18:0/20:5(5Z,8Z,11Z,14Z,17Z))(PC sn-2) (EC 1.14.19.-), encoded by 301403. Based on homology. Omega-3 desaturase operating on 20:4(5Z/8Z/11Z/14Z). Assumed to only operate on the sn-2 position of PC similar to the delta5 and delta6 desaturases due to the lack of EPA/DHA pathway intermediates on the sn-1 position.
- Oxygen + 2 NADH + 2 Ferricytochrome b5 + Phosphatidylcholine(18:2(9Z,12Z)/20:4(5Z,8Z,11Z,14Z)) → 2 H2O + 2 NAD+ + 2 Ferrocytochrome b5 + Phosphatidylcholine(18:2(9Z,12Z)/20:5(5Z,8Z,11Z,14Z,17Z)) in the cytoplasm. Omega-3 desaturase (18:2(9Z,12Z)/20:5(5Z,8Z,11Z,14Z,17Z))(PC sn-2) (EC 1.14.19.-), encoded by 301403. Based on homology. Omega-3 desaturase operating on 20:4(5Z/8Z/11Z/14Z). Assumed to only operate on the sn-2 position of PC similar to the delta5 and delta6 desaturases due to the lack of EPA/DHA pathway intermediates on the sn-1 position.
- Oxygen + 2 NADH + 2 Ferricytochrome b5 + Phosphatidylcholine(18:1(9Z)/20:4(5Z,8Z,11Z,14Z)) → 2 H2O + 2 NAD+ + 2 Ferrocytochrome b5 + Phosphatidylcholine(18:1(9Z)/20:5(5Z,8Z,11Z,14Z,17Z)) in the cytoplasm. Omega-3 desaturase (18:1(9Z)/20:5(5Z,8Z,11Z,14Z,17Z))(PC sn-2) (EC 1.14.19.-), encoded by 301403. Based on homology. Omega-3 desaturase operating on 20:4(5Z/8Z/11Z/14Z). Assumed to only operate on the sn-2 position of PC similar to the delta5 and delta6 desaturases due to the lack of EPA/DHA pathway intermediates on the sn-1 position.
- Oxygen + 2 NADH + 2 Ferricytochrome b5 + Phosphatidylcholine(20:5(5Z,8Z,11Z,14Z,17Z)/20:4(5Z,8Z,11Z,14Z)) → 2 H2O + 2 NAD+ + 2 Ferrocytochrome b5 + Phosphatidylcholine(20:5(5Z,8Z,11Z,14Z,17Z)/20:5(5Z,8Z,11Z,14Z,17Z)) in the cytoplasm. Omega-3 desaturase (20:5(5Z,8Z,11Z,14Z,17Z)/20:5(5Z,8Z,11Z,14Z,17Z))(PC sn-2) (EC 1.14.19.-), encoded by 301403. Based on homology. Omega-3 desaturase operating on 20:4(5Z/8Z/11Z/14Z). Assumed to only operate on the sn-2 position of PC similar to the delta5 and delta6 desaturases due to the lack of EPA/DHA pathway intermediates on the sn-1 position.
- Oxygen + 2 NADH + 2 Ferricytochrome b5 + Phosphatidylcholine(22:6(4Z,7Z,10Z,13Z,16Z,19Z)/20:4(5Z,8Z,11Z,14Z)) → 2 H2O + 2 NAD+ + 2 Ferrocytochrome b5 + Phosphatidylcholine(22:6(4Z,7Z,10Z,13Z,16Z,19Z)/20:5(5Z,8Z,11Z,14Z,17Z)) in the cytoplasm. Omega-3 desaturase (22:6(4Z,7Z,10Z,13Z,16Z,19Z)/20:5(5Z,8Z,11Z,14Z,17Z))(PC sn-2) (EC 1.14.19.-), encoded by 301403. Based on homology. Omega-3 desaturase operating on 20:4(5Z/8Z/11Z/14Z). Assumed to only operate on the sn-2 position of PC similar to the delta5 and delta6 desaturases due to the lack of EPA/DHA pathway intermediates on the sn-1 position.

Subsystem: Fatty acid biosynthesis: Long chain omega-3 synthesis